Pathway: Biosynthesis of cofactors - Bacillus subtilis BSn5 (part 2 of 2)
KEGG pathway bsn01240
Organism: Bacillus subtilis BSn5 (Prokaryotes > Bacteria > Bacilli > Bacillus)
The steps and any description are KEGG's general ones. This genome's genes are matched to them by orthology.
Only part of this genome's gene assignments is listed here.

## Heme biosynthesis, plants and bacteria, glutamate => heme (module M00121, partly present)
Step 2: L-Glutamyl-tRNA(Glu) => (S)-4-Amino-5-oxopentanoate. Reaction R04109 (hemA), as in step 1 of module M00926.
Step 3: (S)-4-Amino-5-oxopentanoate => 5-Aminolevulinate. Reaction R02272 (BSn5_04880, BSn5_16220), as in step 2 of module M00926.
Step 4: 5-Aminolevulinate => Porphobilinogen. Reaction R00036 (BSn5_04885), as in step 3 of module M00926.
Step 5: Porphobilinogen => Hydroxymethylbilane. Reaction R00084 (hemC), as in step 4 of module M00926.
Step 6: Hydroxymethylbilane => Uroporphyrinogen III. Reaction R03165 (BSn5_04890, hemD, BSn5_13220), as in step 5 of module M00926.
Step 7: Uroporphyrinogen III => Coproporphyrinogen III. Reaction R03197 (hemE), as in step 6 of module M00926.
Step 8: Coproporphyrinogen III => Protoporphyrinogen IX. Coproporphyrinogen III + 2 S-Adenosyl-L-methionine <=> Protoporphyrinogen IX + 2 CO2 + 2 L-Methionine + 2 5'-Deoxyadenosine (R06895, EC 1.3.98.3). Catalysed by oxygen-independent coproporphyrinogen III oxidase: BSn5_03310, BSn5_16785.
Step 9: Protoporphyrinogen IX => Protoporphyrin. Protoporphyrinogen IX + 3 Oxygen <=> Protoporphyrin + 3 Hydrogen peroxide (R03222, EC 1.3.3.4). Catalysed by protoporphyrinogen/coproporphyrinogen III oxidase: BSn5_16945.
Step 10: Protoporphyrin => Heme. Protoporphyrin + Fe2+ <=> Heme + 2 H+ (R00310, EC 4.98.1.1). Catalysed by protoporphyrin/coproporphyrin ferrochelatase: BSn5_16940.

## Thiamine biosynthesis, prokaryotes, AIR (+ DXP/glycine) => TMP/TPP (module M00895, partly present)
Step 1: Sulfur-carrier protein => Adenylyl-[sulfur-carrier protein]. Sulfur-carrier protein + ATP <=> Adenylyl-[sulfur-carrier protein] + Diphosphate (R07459, EC 2.7.7.73). Catalysed by sulfur carrier protein ThiS adenylyltransferase: BSn5_17765.
Step 2: Adenylyl-[sulfur-carrier protein] => Thiocarboxy-[sulfur-carrier protein]. [Enzyme]-S-sulfanylcysteine + Adenylyl-[sulfur-carrier protein] + Reduced acceptor <=> AMP + Thiocarboxy-[sulfur-carrier protein] + [Enzyme]-cysteine + Acceptor (R07461, EC 2.8.1.4). Catalysed by tRNA uracil 4-sulfurtransferase: BSn5_05635.
Step 3: New starting compound: Glycine => Iminoglycine. Glycine + Oxygen <=> Iminoglycine + Hydrogen peroxide (R07463, EC 1.4.3.19). Catalysed by glycine oxidase: BSn5_17750.
Step 4: 1-Deoxy-D-xylulose 5-phosphate + Iminoglycine + Thiocarboxy-[sulfur-carrier protein] => 2-[(2R,5Z)-2-Carboxy-4-methylthiazol-5(2H)-ylidene]ethyl phosphate. 1-Deoxy-D-xylulose 5-phosphate + Iminoglycine + Thiocarboxy-[sulfur-carrier protein] <=> 2-[(2R,5Z)-2-Carboxy-4-methylthiazol-5(2H)-ylidene]ethyl phosphate + Sulfur-carrier protein + 2 H2O (R10247, EC 2.8.1.10). Catalysed by thiazole synthase: thiG (BSn5_17760).
Step 5: 2-[(2R,5Z)-2-Carboxy-4-methylthiazol-5(2H)-ylidene]ethyl phosphate <=> 2-(2-Carboxy-4-methylthiazol-5-yl)ethyl phosphate (R09977, EC 5.3.99.10). Catalysed by thiazole tautomerase (transcriptional regulator TenI): BSn5_17745.
Step 6: New starting compound: Aminoimidazole ribotide => 4-Amino-2-methyl-5-(phosphooxymethyl)pyrimidine. Aminoimidazole ribotide + S-Adenosyl-L-methionine <=> 4-Amino-2-methyl-5-(phosphooxymethyl)pyrimidine + 5'-Deoxyadenosine + L-Methionine + Formate + CO (R03472, EC 4.1.99.17). Catalysed by phosphomethylpyrimidine synthase: BSn5_16270.
Step 7: 4-Amino-2-methyl-5-(phosphooxymethyl)pyrimidine => 4-Amino-5-hydroxymethyl-2-methylpyrimidine diphosphate. ATP + 4-Amino-2-methyl-5-(phosphooxymethyl)pyrimidine <=> ADP + 4-Amino-5-hydroxymethyl-2-methylpyrimidine diphosphate (R04509, EC 2.7.4.7). Catalysed by hydroxymethylpyrimidine/phosphomethylpyrimidine kinase: BSn5_17770.
Step 8: 4-Amino-5-hydroxymethyl-2-methylpyrimidine diphosphate + 2-(2-Carboxy-4-methylthiazol-5-yl)ethyl phosphate => Thiamin monophosphate. 4-Amino-5-hydroxymethyl-2-methylpyrimidine diphosphate + 2-(2-Carboxy-4-methylthiazol-5-yl)ethyl phosphate <=> Thiamin monophosphate + Diphosphate + CO2 (R10712, EC 2.5.1.3). Catalysed by thiamine-phosphate pyrophosphorylase: thiE (BSn5_10135).
Step 9: Thiamin monophosphate => Thiamin diphosphate. ATP + Thiamin monophosphate <=> ADP + Thiamin diphosphate (R00617, EC 2.7.4.16). Catalysed by thiamine-monophosphate kinase: BSn5_14485.

## Pimeloyl-ACP biosynthesis, BioC-BioH pathway, malonyl-ACP => pimeloyl-ACP (module M00572, partly present)
Step 1: Malonyl-[acyl-carrier protein] => Malonyl-[acp] methyl ester. Reaction R09543.
Step 2: Malonyl-[acp] methyl ester => 3-Ketoglutaryl-[acp] methyl ester. Malonyl-[acp] methyl ester + Malonyl-[acyl-carrier protein] <=> 3-Ketoglutaryl-[acp] methyl ester + CO2 + Acyl-carrier protein (R10115, EC 2.3.1.179). Catalysed by 3-oxoacyl-[acyl-carrier-protein] synthase II: BSn5_17580.
Step 3: 3-Ketoglutaryl-[acp] methyl ester => 3-Hydroxyglutaryl-[acp] methyl ester. 3-Ketoglutaryl-[acp] methyl ester + NADPH + H+ <=> 3-Hydroxyglutaryl-[acp] methyl ester + NADP+ (R10116, EC 1.1.1.100). Catalysed by 3-oxoacyl-[acyl-carrier protein] reductase: BSn5_04075, fabG (BSn5_05550), BSn5_07360, BSn5_07715, BSn5_17940, BSn5_20065, fabG (BSn5_20545).
Step 4: 3-Hydroxyglutaryl-[acp] methyl ester => Enoylglutaryl-[acp] methyl ester. 3-Hydroxyglutaryl-[acp] methyl ester <=> Enoylglutaryl-[acp] methyl ester + H2O (R10117, EC 4.2.1.59). Catalysed by 3-hydroxyacyl-[acyl-carrier-protein] dehydratase: fabZ (BSn5_09120).
Step 5: Enoylglutaryl-[acp] methyl ester => Glutaryl-[acp] methyl ester. Enoylglutaryl-[acp] methyl ester + NADPH + H+ <=> Glutaryl-[acp] methyl ester + NADP+ (R10118, EC 1.3.1.10). Catalysed by enoyl-[acyl-carrier protein] reductase I: BSn5_17775.
Step 6: Glutaryl-[acp] methyl ester => 3-Ketopimeloyl-[acp] methyl ester. Glutaryl-[acp] methyl ester + Malonyl-[acyl-carrier protein] <=> 3-Ketopimeloyl-[acp] methyl ester + CO2 + Acyl-carrier protein (R10119, EC 2.3.1.179). Catalysed by 3-oxoacyl-[acyl-carrier-protein] synthase II: BSn5_17580.
Step 7: 3-Ketopimeloyl-[acp] methyl ester => 3-Hydroxypimeloyl-[acp] methyl ester. 3-Ketopimeloyl-[acp] methyl ester + NADPH + H+ <=> 3-Hydroxypimeloyl-[acp] methyl ester + NADP+ (R10120, EC 1.1.1.100). Catalysed by 3-oxoacyl-[acyl-carrier protein] reductase: BSn5_04075, fabG, BSn5_07360, BSn5_07715, BSn5_17940, BSn5_20065.
Step 8: 3-Hydroxypimeloyl-[acp] methyl ester => Enoylpimeloyl-[acp] methyl ester. 3-Hydroxypimeloyl-[acp] methyl ester <=> Enoylpimeloyl-[acp] methyl ester + H2O (R10121, EC 4.2.1.59). Catalysed by 3-hydroxyacyl-[acyl-carrier-protein] dehydratase: fabZ.
Step 9: Enoylpimeloyl-[acp] methyl ester => Pimeloyl-[acyl-carrier protein] methyl ester. Enoylpimeloyl-[acp] methyl ester + NADPH + H+ <=> Pimeloyl-[acyl-carrier protein] methyl ester + NADP+ (R10122, EC 1.3.1.10). Catalysed by enoyl-[acyl-carrier protein] reductase I: BSn5_17775.
Step 10: Pimeloyl-[acyl-carrier protein] methyl ester => Pimeloyl-[acyl-carrier protein]. Reaction R09725.

## De novo pyrimidine biosynthesis, glutamine (+ PRPP) => UMP (module M00051, partly present)
Step 1: L-Glutamine => Carbamoyl phosphate. 2 ATP + L-Glutamine + HCO3- + H2O <=> 2 ADP + Orthophosphate + L-Glutamate + Carbamoyl phosphate (R00575, EC 6.3.5.5). Catalysed by carbamoyl-phosphate synthase large subunit: carB (BSn5_17530), carB (BSn5_19865); carbamoyl-phosphate synthase small subunit: BSn5_17525, BSn5_19860.
Step 2: Carbamoyl phosphate => N-Carbamoyl-L-aspartate. Carbamoyl phosphate + L-Aspartate <=> Orthophosphate + N-Carbamoyl-L-aspartate (R01397, EC 2.1.3.2). Catalysed by aspartate carbamoyltransferase catalytic subunit: pyrB (BSn5_19850).
Step 3: N-Carbamoyl-L-aspartate => (S)-Dihydroorotate. (S)-Dihydroorotate + H2O <=> N-Carbamoyl-L-aspartate (R01993, EC 3.5.2.3). Catalysed by dihydroorotase: BSn5_19855.
Step 4: (S)-Dihydroorotate => Orotate. (S)-Dihydroorotate + NAD+ <=> Orotate + H+ + NADH (R01869, EC 1.3.1.14). Catalysed by dihydroorotate dehydrogenase (NAD+) catalytic subunit: BSn5_19875.
Step 5: Orotate + 5-Phospho-alpha-D-ribose 1-diphosphate => Orotidine 5'-phosphate. Orotidine 5'-phosphate + Diphosphate <=> Orotate + 5-Phospho-alpha-D-ribose 1-diphosphate (R01870, EC 2.4.2.10). Catalysed by orotate phosphoribosyltransferase: pyrE (BSn5_19885).
Step 6: Orotidine 5'-phosphate => UMP. Orotidine 5'-phosphate <=> UMP + CO2 (R00965, EC 4.1.1.23). Catalysed by orotidine-5'-phosphate decarboxylase: BSn5_19880.

## C1-unit interconversion, prokaryotes (module M00140, partly present)
Step 1: Tetrahydrofolate => 5,10-Methylenetetrahydrofolate. 5,10-Methylenetetrahydrofolate + Glycine + H2O <=> Tetrahydrofolate + L-Serine (R00945, EC 2.1.2.1). Catalysed by glycine hydroxymethyltransferase: glyA (BSn5_09400).
Step 2: 5,10-Methylenetetrahydrofolate <=> 5,10-Methenyltetrahydrofolate. 5,10-Methylenetetrahydrofolate + NADP+ <=> 5,10-Methenyltetrahydrofolate + NADPH (R01220, EC 1.5.1.5). Catalysed by methylenetetrahydrofolate dehydrogenase (NADP+) / methenyltetrahydrofolate cyclohydrolase: BSn5_02705.
Step 3: 5,10-Methenyltetrahydrofolate <=> 10-Formyltetrahydrofolate. 5,10-Methenyltetrahydrofolate + H2O <=> 10-Formyltetrahydrofolate + H+ (R01655, EC 3.5.4.9). Catalysed by methylenetetrahydrofolate dehydrogenase (NADP+) / methenyltetrahydrofolate cyclohydrolase: BSn5_02705.
Step 4: 10-Formyltetrahydrofolate => Tetrahydrofolate. Reaction R00943.

## Further reactions
* 4-Hydroxy-3-polyprenylbenzoate => 2-Polyprenylphenol. 2-Polyprenylphenol + CO2 <=> 4-Hydroxy-3-polyprenylbenzoate (R04985, EC 4.1.1.98). Catalysed by flavin prenyltransferase: BSn5_13410.
* 2-Methoxy-6-all-trans-polyprenyl-1,4-benzoquinol => 5-Methoxy-2-methyl-3-(all-trans-polyprenyl)benzene-1,4-diol. S-Adenosyl-L-methionine + 2-Methoxy-6-all-trans-polyprenyl-1,4-benzoquinol <=> S-Adenosyl-L-homocysteine + 5-Methoxy-2-methyl-3-(all-trans-polyprenyl)benzene-1,4-diol (R09737, EC 2.1.1.201). Catalysed by demethylmenaquinone methyltransferase / 2-methoxy-6-polyprenyl-1,4-benzoquinol methylase: ubiE.
* Cob(II)yrinate a,c diamide => Adenosyl cobyrinate a,c diamide. 2 ATP + 2 Cob(II)yrinate a,c diamide + [Reduced NADPH---hemoprotein reductase] <=> 2 Triphosphate + 2 Adenosyl cobyrinate a,c diamide + [Oxidized NADPH---hemoprotein reductase] (R12184, EC 2.5.1.17). Catalysed by cob(I)alamin adenosyltransferase: BSn5_07485.
* D-Fructose 6-phosphate => D-Mannose 6-phosphate. D-Mannose 6-phosphate <=> D-Fructose 6-phosphate (R00772, EC 5.3.1.8). Catalysed by mannose-6-phosphate isomerase: putative phosphohexomutase (BSn5_08815), phosphohexomutase (BSn5_14470), BSn5_17960.
* D-Glucose 1-phosphate => UDP-glucose. UTP + D-Glucose 1-phosphate <=> Diphosphate + UDP-glucose (R00289, EC 2.7.7.9). Catalysed by UTP--glucose-1-phosphate uridylyltransferase: BSn5_00440, BSn5_06275, BSn5_08760.
* UDP-glucose => UDP-glucuronate. UDP-glucose + H2O + 2 NAD+ <=> UDP-glucuronate + 2 NADH + 2 H+ (R00286, EC 1.1.1.22). Catalysed by UDPglucose 6-dehydrogenase: BSn5_06280, BSn5_08715, BSn5_09035.
* 2-Oxo-3-hydroxy-4-phosphobutanoate <=> O-Phospho-4-hydroxy-L-threonine. O-Phospho-4-hydroxy-L-threonine + 2-Oxoglutarate <=> 2-Oxo-3-hydroxy-4-phosphobutanoate + L-Glutamate (R05085, EC 2.6.1.52). Catalysed by phosphoserine aminotransferase: BSn5_16885.
* Thiamin monophosphate => Thiamine. Thiamin monophosphate + H2O <=> Thiamine + Orthophosphate (R02135, EC 3.1.3.1). Catalysed by alkaline phosphatase: BSn5_14405, BSn5_16585.
* Thiamine => Thiamin diphosphate. ATP + Thiamine <=> AMP + Thiamin diphosphate (R00619, EC 2.7.6.2). Catalysed by thiamine pyrophosphokinase: BSn5_20010.
* Pimelate => Pimeloyl-CoA. ATP + Pimelate + CoA <=> AMP + Diphosphate + Pimeloyl-CoA (R03209, EC 6.2.1.14). Catalysed by 6-carboxyhexanoate--CoA ligase: BSn5_05960.
* Phosphoenolpyruvate => (2R)-O-Phospho-3-sulfolactate. (2R)-O-Phospho-3-sulfolactate <=> Sulfite + Phosphoenolpyruvate (R07476, EC 4.4.1.19). Catalysed by phosphosulfolactate synthase: BSn5_17370.
* (2R)-O-Phospho-3-sulfolactate => (2R)-3-Sulfolactate. (2R)-O-Phospho-3-sulfolactate + H2O <=> (2R)-3-Sulfolactate + Orthophosphate (R05789, EC 3.1.3.71). Catalysed by 2-phosphosulfolactate phosphatase: BSn5_17365.
* Long-chain acyl-[acyl-carrier protein] => Pimeloyl-[acyl-carrier protein]. Long-chain acyl-[acyl-carrier protein] + 2 Reduced flavodoxin + 3 Oxygen <=> Pimeloyl-[acyl-carrier protein] + n-Alkanal + 2 Oxidized flavodoxin + 3 H2O (R10123, EC 1.14.14.46). Catalysed by pimeloyl-[acyl-carrier protein] synthase: BSn5_05935.
* 3-Aminopropanal => beta-Alanine. 3-Aminopropanal + NAD+ + H2O <=> beta-Alanine + NADH + H+ (R00904, EC 1.2.1.3). Catalysed by aldehyde dehydrogenase (NAD+): BSn5_01000, BSn5_09980, BSn5_10435, BSn5_10960.
* 8-Amino-7-(carboxyamino)nonanoate => Dethiobiotin. 8-Amino-7-(carboxyamino)nonanoate + ATP <=> Dethiobiotin + ADP + Orthophosphate (R12934, EC 6.3.3.3). Catalysed by dethiobiotin synthetase: bioD.
* [Lipoyl-carrier protein E2]-N6-octanoyl-L-lysine => Enzyme N6-(dihydrolipoyl)lysine. [Lipoyl-carrier protein E2]-N6-octanoyl-L-lysine + [Fe-S] cluster scaffold protein carrying a [4Fe-4S]2+ cluster + 2 S-Adenosyl-L-methionine + 2 Reduced [2Fe-2S] ferredoxin + 8 H+ <=> Enzyme N6-(dihydrolipoyl)lysine + [Fe-S] cluster scaffold protein + 2 Hydrogen sulfide + 4 Fe2+ + 2 L-Methionine + 2 5'-Deoxyadenosine + 2 Oxidized [2Fe-2S] ferredoxin (R12423, EC 2.8.1.8). Catalysed by lipoyl synthase: BSn5_07055.
* D-Ribose 5-phosphate + D-Glyceraldehyde 3-phosphate + L-Glutamine => Pyridoxal phosphate. D-Ribose 5-phosphate + D-Glyceraldehyde 3-phosphate + L-Glutamine <=> Pyridoxal phosphate + L-Glutamate + 3 H2O + Orthophosphate (R10089, EC 4.3.3.6). Catalysed by pyridoxal 5'-phosphate synthase pdxS subunit: BSn5_11610; pyridoxal 5'-phosphate synthase pdxT subunit: BSn5_11615.
* 4-Amino-4-deoxychorismate => 4-Aminobenzoate. 4-Amino-4-deoxychorismate <=> 4-Aminobenzoate + Pyruvate (R05553, EC 4.1.3.38). Catalysed by 4-amino-4-deoxychorismate lyase: BSn5_11950.
* Phylloquinone => Phylloquinol. Phylloquinone + NADH + H+ <=> Phylloquinol + NAD+ (R03816, EC 1.6.5.2). Catalysed by NAD(P)H dehydrogenase (quinone): BSn5_16400.
* Heme => Heme O. Heme + H2O + trans,trans-Farnesyl diphosphate <=> Heme O + Diphosphate (R07411, EC 2.5.1.141). Catalysed by heme o synthase: BSn5_18000, BSn5_19530.
* Heme O => Heme A. Heme O + H2O + 2 Acceptor <=> Heme A + 2 Reduced acceptor (R07412, EC 1.17.99.9). Catalysed by heme a synthase: BSn5_19525.
* GTP => 7,8-Dihydroneopterin 3'-triphosphate. GTP + H2O <=> 7,8-Dihydroneopterin 3'-triphosphate + Formate (R00424, EC 3.5.4.16). Catalysed by GTP cyclohydrolase IA: folE; GTP cyclohydrolase IB: BSn5_13250.
* 7,8-Dihydroneopterin 3'-triphosphate => 6-Pyruvoyltetrahydropterin. 7,8-Dihydroneopterin 3'-triphosphate <=> 6-Pyruvoyltetrahydropterin + Triphosphate (R04286, EC 4.2.3.12). Catalysed by 6-pyruvoyltetrahydropterin/6-carboxytetrahydropterin synthase: BSn5_18910.
* 4-Methyl-5-(2-phosphooxyethyl)thiazole + 4-Amino-5-hydroxymethyl-2-methylpyrimidine diphosphate => Thiamin monophosphate. 4-Amino-5-hydroxymethyl-2-methylpyrimidine diphosphate + 4-Methyl-5-(2-phosphooxyethyl)thiazole <=> Diphosphate + Thiamin monophosphate (R03223, EC 2.5.1.3). Catalysed by thiamine-phosphate pyrophosphorylase: thiE.
* Menaquinone => Menaquinol. Menaquinone + H+ + NADH <=> Menaquinol + NAD+ (R02964, EC 1.6.5.2). Catalysed by NAD(P)H dehydrogenase (quinone): BSn5_16400.
* NAD+ => NADP+. ATP + NAD+ <=> ADP + NADP+ (R00104, EC 2.7.1.23). Catalysed by NAD+ kinase: ppnK (BSn5_05615), ppnK (BSn5_17720).
* Dihydrofolate <=> Folate. Dihydrofolate + NAD+ <=> Folate + NADH + H+ (R02235, EC 1.5.1.3). Catalysed by dihydrofolate reductase: BSn5_01365.
* Folate => Tetrahydrofolate. Tetrahydrofolate + 2 NAD+ <=> Folate + 2 NADH + 2 H+ (R00937, EC 1.5.1.3). Catalysed by dihydrofolate reductase: BSn5_01365.
* Tetrahydrofolate <=> THF-L-glutamate. ATP + Tetrahydrofolate + L-Glutamate <=> ADP + Orthophosphate + THF-L-glutamate (R00942, EC 6.3.2.17). Catalysed by dihydrofolate synthase / folylpolyglutamate synthase: BSn5_04855.
* Folate => Tetrahydrofolate. Tetrahydrofolate + 2 NADP+ <=> Folate + 2 NADPH + 2 H+ (R00940, EC 1.5.1.3). Catalysed by dihydrofolate reductase: BSn5_01365.
* Dihydrofolate <=> Folate. Dihydrofolate + NADP+ <=> Folate + NADPH + H+ (R02236, EC 1.5.1.3). Catalysed by dihydrofolate reductase: BSn5_01365.
* Thiamine => 5-(2-Hydroxyethyl)-4-methylthiazole + 4-Amino-5-hydroxymethyl-2-methylpyrimidine. Thiamine + H2O <=> 4-Amino-5-hydroxymethyl-2-methylpyrimidine + 5-(2-Hydroxyethyl)-4-methylthiazole + H+ (R02133, EC 3.5.99.2). Catalysed by thiaminase (transcriptional activator TenA): BSn5_17740.
* 4-Amino-5-hydroxymethyl-2-methylpyrimidine => 4-Amino-2-methyl-5-(phosphooxymethyl)pyrimidine. ATP + 4-Amino-5-hydroxymethyl-2-methylpyrimidine <=> ADP + 4-Amino-2-methyl-5-(phosphooxymethyl)pyrimidine (R03471, EC 2.7.1.49). Catalysed by hydroxymethylpyrimidine/phosphomethylpyrimidine kinase: BSn5_17770.
* 5-(2-Hydroxyethyl)-4-methylthiazole => 4-Methyl-5-(2-phosphooxyethyl)thiazole. ATP + 5-(2-Hydroxyethyl)-4-methylthiazole <=> ADP + 4-Methyl-5-(2-phosphooxyethyl)thiazole (R04448, EC 2.7.1.50). Catalysed by hydroxyethylthiazole kinase: BSn5_10140.
* Enzyme N6-(dihydrolipoyl)lysine <=> Enzyme N6-(lipoyl)lysine. Enzyme N6-(dihydrolipoyl)lysine + NAD+ <=> Enzyme N6-(lipoyl)lysine + NADH + H+ (R07618, EC 1.8.1.4). Catalysed by dihydrolipoyl dehydrogenase: BSn5_02565, acoL (BSn5_15950), BSn5_19380.
* Pyridoxal <=> Pyridoxal phosphate. ATP + Pyridoxal <=> ADP + Pyridoxal phosphate (R00174, EC 2.7.1.35). Catalysed by pyridoxine kinase: BSn5_09995.
* L-Methionine => S-Adenosyl-L-methionine. Orthophosphate + Diphosphate + S-Adenosyl-L-methionine <=> ATP + L-Methionine + H2O (R00177, EC 2.5.1.6). Catalysed by S-adenosylmethionine synthetase: BSn5_06120.
* Nicotinate => Nicotinate D-ribonucleotide. Nicotinate D-ribonucleotide + Diphosphate + ADP + Orthophosphate <=> Nicotinate + 5-Phospho-alpha-D-ribose 1-diphosphate + ATP + H2O + H+ (R01724, EC 6.3.4.21). Catalysed by nicotinate phosphoribosyltransferase: BSn5_06770.
* Cob(I)alamin => Cobamide coenzyme. ATP + Cob(I)alamin <=> Triphosphate + Cobamide coenzyme (R01492, EC 2.5.1.17). Catalysed by cob(I)alamin adenosyltransferase: BSn5_07485.
* Pyridoxine <=> Pyridoxine phosphate. ATP + Pyridoxine <=> ADP + Pyridoxine phosphate (R01909, EC 2.7.1.35). Catalysed by pyridoxine kinase: BSn5_09995.
* L-Cysteine => [Enzyme]-S-sulfanylcysteine. [Enzyme]-cysteine + L-Cysteine <=> [Enzyme]-S-sulfanylcysteine + L-Alanine (R07460, EC 2.8.1.7). Catalysed by cysteine desulfurase: BSn5_04550, BSn5_04750, BSn5_05640.
* Octanoic acid => [Lipoyl-carrier protein E2]-N6-octanoyl-L-lysine. ATP + Octanoic acid + Lipoyl-carrier protein E2 <=> [Lipoyl-carrier protein E2]-N6-octanoyl-L-lysine + AMP + Diphosphate (R12429, EC 6.3.1.20). Catalysed by lipoate---protein ligase: BSn5_17005.
* 7,8-Dihydrobiopterin => Tetrahydrobiopterin. Tetrahydrobiopterin + NADP+ <=> 7,8-Dihydrobiopterin + NADPH + H+ (R11765, EC 1.5.1.3). Catalysed by dihydrofolate reductase: BSn5_01365.
* THF-polyglutamate <=> THF-polyglutamate. ATP + THF-polyglutamate(n) + L-Glutamate <=> ADP + Orthophosphate + THF-polyglutamate(n+1) (R04241, EC 6.3.2.17). Catalysed by dihydrofolate synthase / folylpolyglutamate synthase: BSn5_04855.

## Modules complete in this genome
* Riboflavin biosynthesis, plants and bacteria, GTP => riboflavin/FMN/FAD (M00125)
* Tetrahydrofolate biosynthesis, GTP => THF (M00126)
* Adenine ribonucleotide biosynthesis, IMP => ADP,ATP (M00049)
* Pyrimidine ribonucleotide biosynthesis, UMP => UDP/UTP,CDP/CTP (M00052)
* NAD biosynthesis, aspartate => quinolinate => NAD (M00115)
* Menaquinone biosynthesis, chorismate (+ polyprenyl-PP) => menaquinol (M00116)
* Pantothenate biosynthesis, valine/L-aspartate => pantothenate (M00119)
* Coenzyme A biosynthesis, pantothenate => CoA (M00120)
* Biotin biosynthesis, pimeloyl-ACP/CoA => biotin (M00123)
* Biotin biosynthesis, BioI pathway, long-chain-acyl-ACP => pimeloyl-ACP => biotin (M00573)
* Biotin biosynthesis, BioW pathway, pimelate => pimeloyl-CoA => biotin (M00577)
* Siroheme biosynthesis, glutamyl-tRNA => siroheme (M00846)
* Lipoic acid biosynthesis, animals and bacteria, octanoyl-ACP => dihydrolipoyl-H => dihydrolipoyl-E2 (M00883)
* Molybdenum cofactor biosynthesis, GTP => molybdenum cofactor (M00880)
* Heme biosynthesis, bacteria, glutamyl-tRNA => coproporphyrin III => heme (M00926)
* Pyridoxal phosphate biosynthesis, R5P + glyceraldehyde-3P + glutamine => pyridoxal-P (M00916)
